One subsystem of Path2Models BMID000000141129, a genome-scale metabolic model of Meiothermus silvanus (strain ATCC 700542 / DSM 9946 / VI-R2): 1 reaction and 4 genes.
The model assigns no subsystems; reactions are grouped by the KEGG pathway of their KEGG reaction, so a group may be only a fragment of its pathway. Arrows are two-way because the pipeline did not curate directions.

- H(+) + malonyl-CoA(5-) + ADP + phosphate ⇌ acetyl-CoA(4-) + ATP + bicarbonate in the intracellular. Acetyl-CoA:carbon-dioxide ligase (ADP-forming) (EC 6.4.1.2), encoded by Mesil_0193 or Mesil_0194 or Mesil_2027 or Mesil_2028.

Subsystem: Aflatoxin biosynthesis